Bacterial secretion system - Vibrio vulnificus CMCP6
KEGG pathway vvu03070
Organism: Vibrio vulnificus CMCP6 (Prokaryotes > Bacteria > other Gammaproteobacteria > Vibrio)
The steps and any description are KEGG's general ones. This genome's genes are matched to them by orthology.
Class: Environmental Information Processing > Membrane transport

Genes:
VV1_0612: Type I secretion outer membrane protein, TolC precursor [K12340]
gspD (VV1_0877): general secretion pathway protein D [K02453]
gspC (VV1_0878): general secretion pathway protein C [K02452]
gspF (VV1_0875): general secretion pathway protein F [K02455]
gspG (VV1_0874): general secretion pathway protein G [K02456]
gspH (VV1_0873): general secretion pathway protein H [K02457]
gspI (VV1_0872): general secretion pathway protein I [K02458]
gspJ (VV1_0871): general secretion pathway protein J [K02459]
VV1_0870: General secretion pathway protein K [K02460]
gspL (VV1_0869): general secretion pathway protein L [K02461]
VV1_0868: General secretion pathway protein M [K02462]
gspE (VV1_0876): general secretory pathway protein E [K02454; EC 7.4.2.8]
secD (VV2_0745): protein-export membrane protein SecD [K03072]
secD (VV1_0443): protein-export membrane protein SecD [K03072]
secF (VV2_0743): protein-export membrane protein SecF [K03074]
secF (VV1_0442): protein-export membrane protein SecF [K03074]
secE (VV1_1205): preprotein translocase, SecE subunit [K03073]
secG (VV1_1693): preprotein translocase, SecG subunit [K03075]
VV1_0740: Preprotein translocase secY subunit [K03076]
yajC (VV1_0444): preprotein translocase, YajC subunit [K03210]
VV1_1007: OxaI/YidC membrane insertion protein [K03217]
secA (VV1_0569): preprotein translocase, SecA subunit [K03070; EC 7.4.2.8]
ftsY (VV1_1154): signal recognition particle-docking protein FtsY [K03110]
secB (VV1_1278): protein-export chaperone SecB [K03071]
ffh (VV1_1612): signal recognition particle protein [K03106; EC 3.6.5.4]
VV1_0906: Twin-arginine translocation protein TatA [K03116]
tatB (VV1_0905): twin arginine-targeting protein translocase TatB [K03117]
tatC (VV1_0904): twin arginine-targeting protein translocase TatC [K03118]
VV2_0428: Uncharacterized protein conserved in bacteria [K11904]
VV2_0429: Hemolysin-coregulated protein [K11903]
VV2_0444: Type VI secretion lipoprotein/VasD [K11906]
VV2_0441: IcmF-related protein [K11891]
VV2_0442: Flagellar motor protein [K11892]
clpV (VV2_0430): type VI secretion ATPase, ClpV1 family [K11907]
